One subsystem of AGORA2 Streptococcus agalactiae FSL S3 608, a genome-scale metabolic model of Streptococcus agalactiae FSL S3 608, version 2.01: 16 reactions and 20 genes.

- ATP + 2-deoxy-D-ribose => 2-deoxy-D-ribose 5-phosphate(2-) + ADP + H+ in the cytosol. Deoxyribokinase (EC 2.7.1.15), encoded by SAG0017_RS0103140.
- 2-deoxy-D-ribose 5-phosphate(2-) <=> Acetaldehyde + Glyceraldehyde 3-phosphate in the cytosol. 2-Deoxy-D-ribose-5-phosphate acetaldehyde-lyase (EC 4.1.2.4), encoded by SAG0017_RS0104085.
- 2-Dehydro-3-deoxy-D-gluconate 6-phosphate <=> Glyceraldehyde 3-phosphate + Pyruvate in the cytosol. 2-dehydro-3-deoxy-D-gluconate-6-phosphate (EC 4.1.2.14), encoded by 1154778.3.1544_1.peg or 1154778.3.2236_1.peg.
- Glyceraldehyde 3-phosphate + Sedoheptulose 7-phosphate <=> D-Erythrose 4-phosphate + D-Fructose 6-phosphate in the cytosol. Transaldolase (EC 2.2.1.2), encoded by 1154778.3.2129_41.peg.
- Sedoheptulose 1,7-bisphosphate <=> Dihydroxyacetone phosphate + D-Erythrose 4-phosphate in the cytosol. Sedoheptulose 1,7-bisphosphate D-glyceraldehyde-3-phosphate-lyase (EC 4.1.2.13), encoded by SAG0017_RS0103180.
- D-Erythrose 4-phosphate + D-xylulose 5-phosphate(2-) <=> D-Fructose 6-phosphate + Glyceraldehyde 3-phosphate in the cytosol. Transketolase (EC 2.2.1.1), encoded by 1154778.3.1911_44.peg or 1154778.3.1912_43.peg or 1154778.3.2204_42.peg.
- alpha-D-Ribose 5-phosphate + D-xylulose 5-phosphate(2-) <=> Glyceraldehyde 3-phosphate + Sedoheptulose 7-phosphate in the cytosol. Transketolase (EC 2.2.1.1), encoded by 1154778.3.1911_44.peg or 1154778.3.1912_43.peg or 1154778.3.2204_42.peg.
- ATP + Sedoheptulose 7-phosphate => ADP + H+ + Sedoheptulose 1,7-bisphosphate in the cytosol. ATPSedoheptulose 7-phosphate 1-phosphotransferase (EC 2.7.1.11), encoded by SAG0017_RS0106510.
- 2-Deoxy-D-ribose 1-phosphate <=> 2-deoxy-D-ribose 5-phosphate(2-) in the cytosol. 2-Deoxy-D-Ribose 1-Phosphate 1, 5-Phosphomutase Ec:5.4.2.7, encoded by SAG0017_RS0100180 or SAG0017_RS0100290 or SAG0017_RS0100560 or SAG0017_RS0100390.
- alpha-D-Ribose 1-phosphate <=> alpha-D-Ribose 5-phosphate in the cytosol. Phosphopentomutase (EC 5.4.2.-, 5.4.2.2, 5.4.2.7), encoded by SAG0017_RS0100390 or SAG0017_RS0100560 or SAG0017_RS0100290 or SAG0017_RS0100180.
- ATP + alpha-D-Ribose 5-phosphate <=> AMP + H+ + 5-Phospho-alpha-D-ribose 1-diphosphate in the cytosol. Phosphoribosylpyrophosphate Synthetase (EC 2.7.6.1), encoded by SAG0017_RS0108460 or SAG0017_RS0107970.
- alpha-D-Ribose 5-phosphate <=> D-ribulose 5-phosphate(2-) in the cytosol. Ribose-5-Phosphate Isomerase (EC 5.3.1.6), encoded by 1154778.3.104_39.peg.
- D-ribulose 5-phosphate(2-) <=> D-xylulose 5-phosphate(2-) in the cytosol. Ribulose 5-Phosphate 3-Epimerase (EC 5.1.3.1), encoded by SAG0017_RS0111230.
- phosphate + D-xylulose 5-phosphate(2-) => Acetyl phosphate + Glyceraldehyde 3-phosphate + H2O in the cytosol. D-Xylulose 5-phosphate D-glyceraldehyde-3-phosphate-lyase (EC 4.1.2.22), encoded by SAG0017_RS0111120.
- ATP + D-ribose => ADP + H+ + alpha-D-Ribose 5-phosphate in the cytosol. Ribokinase (EC 2.7.1.15), encoded by SAG0017_RS0103140.
- ATP + D-xylulose => ADP + H+ + D-xylulose 5-phosphate(2-) in the cytosol. Xylulokinase (EC 2.7.1.17), encoded by SAG0017_RS0111100.

Genes: SAG0017_RS0103140, SAG0017_RS0104085, 1154778.3.1544_1.peg, 1154778.3.2236_1.peg, SAG0017_RS0103180, SAG0017_RS0106510, SAG0017_RS0100390, SAG0017_RS0100560, SAG0017_RS0100290, SAG0017_RS0100180, SAG0017_RS0108460, SAG0017_RS0107970, SAG0017_RS0111230, 1154778.3.104_39.peg, 1154778.3.2129_41.peg, 1154778.3.1911_44.peg, 1154778.3.1912_43.peg, 1154778.3.2204_42.peg, SAG0017_RS0111120, SAG0017_RS0111100

Subsystem: Pentose phosphate pathway